Rectum.out.p_ctg.gfa.seq.fa.len.circular.fa.121 (ParkinsonLab/ChickenGIT_modeling): UTP and CTP de novo biosynthesis
Organism: an organism or community that the file does not name
5 reactions and 2 genes.

reaction | equation | compartment | EC | gene rule | PMID
ATP:UMP phosphotransferase | H+ + ATP + UMP ⇌ ADP + UDP | cytosol | 2.7.4.22, 2.7.4.14, 2.7.4.5 | Rectum_out_p_ctg_gfa_seq_fa_len_circular_930753_930058 | -
ATP:CMP phosphotransferase | H+ + ATP + CMP → ADP + CDP | cytosol | 2.7.4.22, 2.7.4.14, 2.7.4.5 | Rectum_out_p_ctg_gfa_seq_fa_len_circular_930753_930058 | -
UTP:ammonia ligase(ADP-forming) | ATP + NH3 + UTP → Phosphate + 2 H+ + ADP + CTP | cytosol | 6.3.4.2 | Rectum_out_p_ctg_gfa_seq_fa_len_circular_289536_291119 | -
UTP:L-glutamine amido-ligase (ADP-forming) | H2O + ATP + L-Glutamine + UTP → Phosphate + 2 H+ + ADP + L-Glutamate + CTP | cytosol | 6.3.4.2 | Rectum_out_p_ctg_gfa_seq_fa_len_circular_289536_291119 | -
ATP:dCMP phosphotransferase | H+ + ATP + dCMP ⇌ ADP + dCDP | cytosol | 2.7.4.22, 2.7.4.14, 2.7.4.5 | Rectum_out_p_ctg_gfa_seq_fa_len_circular_930753_930058 | -